Galactose metabolism in Streptococcus parasanguinis
Subsystem of 1318.0 (lanl/friendlyNets), a genome-scale metabolic model of Streptococcus parasanguinis. It holds 14 reactions and 15 genes.
The model file names no subsystems; reactions are grouped by the subsystem or pathway that their identifiers have in BiGG, VMH, KEGG or MetaCyc, so a group may be only a fragment of its pathway.

- UDP-glucose <=> UDP-galactose in the cytosol. UDPglucose 4-epimerase (EC 5.1.3.2), encoded by WP_003005029.1 or WP_061455114.1.
- UDP-glucose + D-Galactose 1-phosphate <=> UDP-galactose + Glucose-1-phosphate in the cytosol. UDPglucose:alpha-D-galactose-1-phosphate uridylyltransferase (EC 2.7.7.12), encoded by WP_049488369.1.
- N-Acetyl-D-galactosamine 6-phosphate + H2O <=> D-Galactosamine 6-phosphate + Acetate in the cytosol. N-Acetyl-D-galactosamine 6-phosphate amidohydrolase (EC 3.5.1.25), encoded by WP_241496583.1.
- Stachyose + H2O => Galactose + Melitose in the cytosol. a-galactosidase (stachyose) (EC 3.2.1.22), encoded by WP_049488372.1 or WP_241496429.1.
- Melibiose + H2O <=> D-Glucose + Galactose in the cytosol. melibiose galactohydrolase (EC 3.2.1.22), encoded by WP_049488372.1 or WP_241496429.1.
- ATP + Galactose => ADP + H+ + D-Galactose 1-phosphate in the cytosol. ATP:D-galactose 1-phosphotransferase (EC 2.7.1.6), encoded by WP_049488413.1.
- D-Galactose 1-phosphate + UTP => PPi + UDP-galactose in the cytosol. UTP:alpha-D-galactose-1-phosphate uridylyltransferase (EC 2.7.7.10), encoded by WP_049488369.1.
- Melitose + H2O => Sucrose + Galactose in the cytosol. Raffinose galactohydrolase (EC 3.2.1.22), encoded by WP_049488372.1 or WP_241496429.1.
- Sucrose + H2O => D-Glucose + D-Fructose in the cytosol. sucrose glucohydrolase (EC 3.2.1.10, 3.2.1.20, 3.2.1.48), encoded by WP_061455302.1 or WP_061454951.1.
- H2O + Lactose-6-phosphate => beta-D-Glucose + 6-Phospho-D-galactose in the cytosol. Lactose 6-phosphate 6-phosphogalactohydrolase (EC 3.2.1.85), encoded by WP_061455176.1.
- 6-Phospho-D-galactose <=> D-Tagatose 6-phosphate in the cytosol. D-Galactose 6-phosphate ketol-isomerase (EC 5.3.1.26), encoded by WP_003007724.1 or WP_003002763.1.
- D-Tagatose 6-phosphate + ATP => D-Tagatose 1,6-biphosphate + ADP + H+ in the cytosol. ATP:D-tagatose-6-phosphate 1-phosphotransferase (EC 2.7.1.11, 2.7.1.144, 2.7.1.56), encoded by WP_061455172.1 or WP_241496480.1.
- D-Tagatose 1,6-biphosphate <=> Glycerone-phosphate + Glyceraldehyde3-phosphate in the cytosol. D-tagatose 1,6-bisphosphate D-glyceraldehyde-3-phosphate-lyase (glycerone-phosphate-forming) (EC 4.1.2.40), encoded by WP_003007720.1.
- Manninotriose + H2O => Galactose + Melibiose in the cytosol. rxn03838 (EC 3.2.1.22), encoded by WP_049488372.1 or WP_241496429.1.